AGORA2 Helicobacter pylori B8: Cholesterol metabolism
Organism: Helicobacter pylori B8
4 reactions and 3 genes.
Reactions are grouped by the subsystem they have in other AGORA2 strains.

1. Dimethylallyltranstransferase (DMATT), EC 2.5.1.1
   Dimethylallyl diphosphate + Isopentenyl diphosphate -> Geranyl diphosphate + Diphosphate  (cytoplasm)
   Genes: unknown genes and HPB8_RS02955 and unknown gene

2. Geranyltranstransferase (GRTT), EC 2.5.1.10
   Geranyl diphosphate + Isopentenyl diphosphate -> Farnesyl diphosphate + Diphosphate  (cytoplasm)
   Genes: unknown genes and HPB8_RS02955 and unknown gene) or HPB8_RS02955

3. Farnesyltranstransferase (Trans, Trans, Cis-Geranylgeranyl Diphosphate-Generating) (FT), EC 2.5.1.-
   Farnesyl diphosphate + Isopentenyl diphosphate -> Diphosphate + trans,trans,cis-Geranylgeranyl diphosphate  (cytoplasm)
   Genes: HPB8_RS01240

4. Squalene epoxidase (nad[c]) (SQLE)
   H+ + NADH + O2 + squalene -> (S)-2,3-epoxysqualene + H2O + NAD+  (cytoplasm)
   Genes: WP_000494642.1

Genes: HPB8_RS02955, HPB8_RS01240, WP_000494642.1